One subsystem of Stanieria-Cyanosphaera (paromita98/RECONSTRUCTION-OF-GENOME-SCALE-METABOLIC-MODEL), a genome-scale metabolic model of Stanieria cyanosphaera: 4 reactions and 2 genes.

1. Isopentenyl-diphosphate delta3-delta2-isomerase, EC 5.3.3.2
   Isopentenyldiphosphate ⇌ DMAPP  (cytosol)
   Genes: NC_019748_1_2074871_2075827

2. Dimethylallyl-diphosphate:isopentenyl-diphosphate, EC 2.5.1.1
   Isopentenyldiphosphate + DMAPP ⇌ PPi + H+ + Geranyldiphosphate  (cytosol)
   Genes: NC_019748_1_3884174_3885055

3. Geranyl-diphosphate:isopentenyl-diphosphate geranyltrans-transferase, EC 2.5.1.10
   Isopentenyldiphosphate + Geranyldiphosphate → PPi + H+ + Farnesyldiphosphate  (cytosol)

4. Isopentenyl phosphate isomerase, EC 5.3.3.2
   Isopentenyl phosphate ⇌ DMAP  (cytosol)
   Genes: NC_019748_1_2074871_2075827

Subsystem: bisabolene biosynthesis (engineered)